A KEGG organism pathway
Organism: Corynebacterium pseudotuberculosis 1/06-A (Prokaryotes > Bacteria > Actinomycetota > Corynebacterium)
Projected from a reference pathway through KEGG orthologs, so not all of it need apply to this organism.

## Reaction sequence 1
1. Oxaloacetate + Acetyl-CoA <=> Citrate. Citrate + CoA <=> Acetyl-CoA + H2O + Oxaloacetate (R00351, EC 2.3.3.1). Catalysed by citrate synthase: gltA (Cp106_0589).
2. Citrate <=> Isocitrate. Citrate <=> cis-Aconitate + H2O (R01325, EC 4.2.1.3). Catalysed by aconitate hydratase A / 2-methylisocitrate dehydratase: acnA (Cp106_1059). Then: Isocitrate <=> cis-Aconitate + H2O (R01900, EC 4.2.1.3). Catalysed by aconitate hydratase A / 2-methylisocitrate dehydratase: acnA. Alternatively: Citrate <=> Isocitrate (R01324, EC 4.2.1.3). Catalysed by aconitate hydratase A / 2-methylisocitrate dehydratase: acnA.
3. Isocitrate => 2-Oxoglutarate. Isocitrate + NADP+ <=> Oxalosuccinate + NADPH + H+ (R01899, EC 1.1.1.42). Catalysed by isocitrate dehydrogenase: icd (Cp106_0447). Then: Oxalosuccinate <=> 2-Oxoglutarate + CO2 (R00268, EC 1.1.1.42). Catalysed by isocitrate dehydrogenase: icd. Alternatively: Isocitrate + NADP+ <=> 2-Oxoglutarate + CO2 + NADPH + H+ (R00267, EC 1.1.1.42). Catalysed by isocitrate dehydrogenase: icd.

## Reaction sequence 2
1. Acetyl-CoA + Oxaloacetate <=> Citrate. Reaction R00351 (gltA), as in step 1 of reaction sequence 1.
2. Citrate <=> Isocitrate. Reaction R01325 (acnA), as in step 2 of reaction sequence 1. Then: Reaction R01900 (acnA), as in step 2 of reaction sequence 1. Alternatively: Reaction R01324 (acnA), as in step 2 of reaction sequence 1.
3. Isocitrate => 2-Oxoglutarate. Reaction R01899 (icd), as in step 3 of reaction sequence 1. Then: Reaction R00268 (icd), as in step 3 of reaction sequence 1. Alternatively: Reaction R00267 (icd), as in step 3 of reaction sequence 1.
4. 2-Oxoglutarate + Enzyme N6-(lipoyl)lysine => [Dihydrolipoyllysine-residue succinyltransferase] S-succinyldihydrolipoyllysine. 2-Oxoglutarate + Thiamin diphosphate <=> 3-Carboxy-1-hydroxypropyl-ThPP + CO2 (R00621, EC 1.2.4.2). Catalysed by multifunctional 2-oxoglutarate metabolism enzyme: odhA (Cp106_0782). Then: 3-Carboxy-1-hydroxypropyl-ThPP + Enzyme N6-(lipoyl)lysine <=> [Dihydrolipoyllysine-residue succinyltransferase] S-succinyldihydrolipoyllysine + Thiamin diphosphate (R03316, EC 1.2.4.2). Catalysed by multifunctional 2-oxoglutarate metabolism enzyme: odhA. Alternatively: 2-Oxoglutarate + Enzyme N6-(lipoyl)lysine <=> [Dihydrolipoyllysine-residue succinyltransferase] S-succinyldihydrolipoyllysine + CO2 (R01700, EC 1.2.4.2). Catalysed by multifunctional 2-oxoglutarate metabolism enzyme: odhA.
5. [Dihydrolipoyllysine-residue succinyltransferase] S-succinyldihydrolipoyllysine <=> Succinyl-CoA + Enzyme N6-(dihydrolipoyl)lysine. Succinyl-CoA + Enzyme N6-(dihydrolipoyl)lysine <=> CoA + [Dihydrolipoyllysine-residue succinyltransferase] S-succinyldihydrolipoyllysine (R02570, EC 2.3.1.61). Catalysed by multifunctional 2-oxoglutarate metabolism enzyme: odhA.
6. Enzyme N6-(dihydrolipoyl)lysine <=> Enzyme N6-(lipoyl)lysine. Enzyme N6-(dihydrolipoyl)lysine + NAD+ <=> Enzyme N6-(lipoyl)lysine + NADH + H+ (R07618, EC 1.8.1.4). Catalysed by dihydrolipoyl dehydrogenase: lpd (Cp106_0234).
7. Succinyl-CoA <=> Succinate. Succinyl-CoA + Acetate <=> Acetyl-CoA + Succinate (R10343, EC 2.8.3.18). Catalysed by succinyl-CoA:acetate CoA-transferase: cat1 (Cp106_1664).
8. Succinate <=> Fumarate. Quinone + Succinate <=> Hydroquinone + Fumarate (R02164, EC 1.3.5.1). Catalysed by succinate dehydrogenase flavoprotein subunit: sdhA (Cp106_0237); succinate dehydrogenase iron-sulfur subunit: sdhB (Cp106_0238).
9. Fumarate <=> (S)-Malate. (S)-Malate <=> Fumarate + H2O (R01082, EC 4.2.1.2). Catalysed by fumarate hydratase, class II: fumC (Cp106_0721).
10. (S)-Malate => Oxaloacetate. (S)-Malate + NAD+ <=> Oxaloacetate + NADH + H+ (R00342, EC 1.1.1.37). Catalysed by malate dehydrogenase: mdh (Cp106_1555). Alternatively: (S)-Malate + Quinone <=> Oxaloacetate + Hydroquinone (R00361, EC 1.1.5.4). Catalysed by malate dehydrogenase (quinone): mqo (Cp106_1272).

## Further reactions
  Pyruvate + Thiamin diphosphate => 2-(alpha-Hydroxyethyl)thiamine diphosphate. Pyruvate + Thiamin diphosphate <=> 2-(alpha-Hydroxyethyl)thiamine diphosphate + CO2 (R00014, EC 1.2.4.1). Catalysed by pyruvate dehydrogenase E1 component: aceE (Cp106_1460).
  2-(alpha-Hydroxyethyl)thiamine diphosphate + Enzyme N6-(lipoyl)lysine <=> [Dihydrolipoyllysine-residue acetyltransferase] S-acetyldihydrolipoyllysine + Thiamin diphosphate (R03270, EC 1.2.4.1). Catalysed by pyruvate dehydrogenase E1 component: aceE.
  Oxaloacetate => Phosphoenolpyruvate. GTP + Oxaloacetate <=> GDP + Phosphoenolpyruvate + CO2 (R00431, EC 4.1.1.32). Catalysed by phosphoenolpyruvate carboxykinase (GTP): pckG (Cp106_1899).
  Oxaloacetate => Phosphoenolpyruvate. ITP + Oxaloacetate <=> IDP + Phosphoenolpyruvate + CO2 (R00726, EC 4.1.1.32). Catalysed by phosphoenolpyruvate carboxykinase (GTP): pckG.
  Pyruvate => Oxaloacetate. ATP + Pyruvate + HCO3- <=> ADP + Orthophosphate + Oxaloacetate (R00344, EC 6.4.1.1). Catalysed by pyruvate carboxylase: pyc (Cp106_0464).

Name of this pathway: Citrate cycle (TCA cycle) - Corynebacterium pseudotuberculosis 1/06-A
KEGG pathway cod00020
Class: Metabolism > Carbohydrate metabolism

The citrate cycle (TCA cycle, Krebs cycle) is an important aerobic pathway for the final steps of the oxidation of carbohydrates and fatty acids. The cycle starts with acetyl-CoA, the activated form of acetate, derived from glycolysis and pyruvate oxidation for carbohydrates and from beta oxidation of fatty acids. The two-carbon acetyl group in acetyl-CoA is transferred to the four-carbon compound of oxaloacetate to form the six-carbon compound of citrate. In a series of reactions two carbons in citrate are oxidized to CO2 and the reaction pathway supplies NADH for use in the oxidative phosphorylation and other metabolic processes. The pathway also supplies important precursor metabolites including 2-oxoglutarate. At the end of the cycle the remaining four-carbon part is transformed back to oxaloacetate. According to the genome sequence data, many organisms seem to lack genes for the full cycle, but contain genes for specific segments.

## Modules complete in this genome
  Citrate cycle, first carbon oxidation, oxaloacetate => 2-oxoglutarate (M00010)
  Gluconeogenesis, oxaloacetate => fructose-6P (M00003)
